# Cardiolipin Biosynthesis CL(a-13:0/i-16:0/i-16:0/24:0) (PW601163)

Organism: Bos taurus
Category: Metabolic
Propagated by homology from PW455938

## Description
Cardiolipin (CL) is an important component of the inner mitochondrial membrane where it constitutes about 20% of the total lipid composition. It is essential for the optimal function of numerous enzymes that are involved in mitochondrial energy metabolism (Wikipedia). Cardiolipin biosynthesis occurs mainly in the mitochondria, but there also exists an alternative synthesis route for CDP-diacylglycerol that takes place in the endoplasmic reticulum. This second route may supplement this pathway. All membrane-localized enzymes are coloured dark green in the image. First, dihydroxyacetone phosphate (or glycerone phosphate) from glycolysis is used by the cytosolic enzyme glycerol-3-phosphate dehydrogenase [NAD(+)] to synthesize sn-glycerol 3-phosphate. Second, the mitochondrial outer membrane enzyme glycerol-3-phosphate acyltransferase esterifies an acyl-group to the sn-1 position of sn-glycerol 3-phosphate to form 1-acyl-sn-glycerol 3-phosphate (lysophosphatidic acid or LPA). Third, the enzyme 1-acyl-sn-glycerol-3-phosphate acyltransferase converts LPA into phosphatidic acid (PA or 1,2-diacyl-sn-glycerol 3-phosphate) by esterifying an acyl-group to the sn-2 position of the glycerol backbone. PA is then transferred to the inner mitochondrial membrane to continue cardiolipin synthesis. Fourth, magnesium-dependent phosphatidate cytidylyltransferase catalyzes the conversion of PA into CDP-diacylglycerol. Fifth, CDP-diacylglycerol--glycerol-3-phosphate 3-phosphatidyltransferase synthesizes phosphatidylglycerophosphate (PGP). Sixth, phosphatidylglycerophosphatase and protein-tyrosine phosphatase dephosphorylates PGP to form phosphatidylglycerol (PG). Last, cardiolipin synthase catalyzes the synthesis of cardiolipin by transferring a phosphatidyl group from a second CDP-diacylglycerol to PG. It requires a divalent metal cation cofactor.

## Reactions among these elements
1. Dihydroxyacetone phosphate + NADH => Glycerol 3-phosphate + NAD; catalyst: Glycerol-3-phosphate dehydrogenase [NAD(+)], cytoplasmic (GPD1)
2. Anteisotridecanoyl-CoA + Glycerol 3-phosphate => Coenzyme A + LysoPA(a-13:0/0:0); catalyst: Glycerol-3-phosphate acyltransferase
3. LysoPA(a-13:0/0:0) + Isohexadecanoyl-CoA => PA(a-13:0/i-16:0) + Coenzyme A; catalyst: 1-Acyl-sn-glycerol-3-phosphate acyltransferase epsilon
4. Cytidine triphosphate + PA(a-13:0/i-16:0) => Pyrophosphate + CDP-DG(a-13:0/i-16:0); catalyst: Phosphatidate cytidylyltransferase 2
5. CDP-DG(a-13:0/i-16:0) + Glycerol 3-phosphate => PGP(a-13:0/i-16:0) + Cytidine monophosphate; catalyst: CDP-diacylglycerol--glycerol-3-phosphate 3-phosphatidyltransferase, mitochondrial

## Proteins
Glycerol-3-phosphate dehydrogenase [NAD(+)], cytoplasmic (GPD1, Q5EA88); Glycerol-3-phosphate dehydrogenase [NAD(+)], cytoplasmic (GPD1, Q2HJE6); Phosphatidate cytidylyltransferase 2 (CDS2, A0JNC1); CDP-diacylglycerol--glycerol-3-phosphate 3-phosphatidyltransferase, mitochondrial (PGS1, Q2KJ28); Glycerol-3-phosphate acyltransferase; 1-Acyl-sn-glycerol-3-phosphate acyltransferase epsilon; Phosphatidylglycerophosphatase and protein-tyrosine phosphatase 1; Cardiolipin synthase

## Genes in the diagram
GPAM, AGPAT4, PTPMT1, CRLS1

## Metabolites
Anteisotridecanoyl-CoA; CDP-DG(a-13:0/i-16:0); Coenzyme A; Cytidine monophosphate; Cytidine triphosphate; Dihydroxyacetone phosphate; Glycerol 3-phosphate; Hydrogen Ion; Isohexadecanoyl-CoA; LysoPA(a-13:0/0:0); NAD; NADH; PA(a-13:0/i-16:0); PG(16:0/16:0); PGP(a-13:0/i-16:0); Phosphate; Pyrophosphate; Water